# Alanine, aspartate and glutamate metabolism - Pseudomonas ogarae F113
KEGG pathway pfe00250
Organism: Pseudomonas ogarae F113 (Prokaryotes > Bacteria > other Gammaproteobacteria > Pseudomonas)
The steps and any description are KEGG's general ones. This genome's genes are matched to them by orthology.
Class: Metabolism > Amino acid metabolism

GABA (gamma-Aminobutyrate) shunt (module M00027, partly present)
1) L-Glutamate => 4-Aminobutanoate. Reaction R00261. No gene is listed for this step.
2) 4-Aminobutanoate <=> Succinate semialdehyde. 4-Aminobutanoate + 2-Oxoglutarate <=> Succinate semialdehyde + L-Glutamate (R01648, EC 2.6.1.19). Catalysed by 4-aminobutyrate aminotransferase: PSF113_2742; 4-aminobutyrate aminotransferase / (S)-3-amino-2-methylpropionate transaminase / 5-aminovalerate transaminase: PSF113_2251; 5-aminovalerate/4-aminobutyrate aminotransferase: gabT (PSF113_0177).
3) Succinate semialdehyde => Succinate. Succinate semialdehyde + NAD+ + H2O <=> Succinate + NADH + H+ (R00713, EC 1.2.1.16). Catalysed by succinate-semialdehyde dehydrogenase / glutarate-semialdehyde dehydrogenase: gabD (PSF113_0176), PSF113_2246. Alternatively: Succinate semialdehyde + NADP+ + H2O <=> Succinate + NADPH + H+ (R00714, EC 1.2.1.16, 1.2.1.79). Catalysed by succinate-semialdehyde dehydrogenase / glutarate-semialdehyde dehydrogenase: gabD, PSF113_2246.

Further reactions
L-Glutamate <=> Ammonia + 2-Oxoglutarate. L-Glutamate + NAD+ + H2O <=> 2-Oxoglutarate + Ammonia + NADH + H+ (R00243, EC 1.4.1.2). Catalysed by glutamate dehydrogenase: gdhB (PSF113_3681).
L-Glutamate <=> Ammonia + 2-Oxoglutarate. L-Glutamate + NADP+ + H2O <=> 2-Oxoglutarate + Ammonia + NADPH + H+ (R00248, EC 1.4.1.13). Catalysed by glutamate synthase (NADPH) large chain: gltB (PSF113_0432); glutamate synthase (NADPH) small chain: gltE (PSF113_0433).
L-Glutamine + 2-Oxoglutarate => L-Glutamate. 2 L-Glutamate + NADP+ <=> L-Glutamine + 2-Oxoglutarate + NADPH + H+ (R00114, EC 1.4.1.13). Catalysed by glutamate synthase (NADPH) large chain: gltB; glutamate synthase (NADPH) small chain: gltE.
L-Glutamate => L-Glutamine. ATP + L-Glutamate + Ammonia <=> ADP + Orthophosphate + L-Glutamine (R00253, EC 6.3.1.2). Catalysed by glutamine synthetase: glnA (PSF113_0364), PSF113_1442, PSF113_3532, PSF113_3870, PSF113_4462, spuB (PSF113_5625), spuI (PSF113_5627).
L-Glutamine => Ammonia + L-Glutamate. L-Glutamine + H2O <=> L-Glutamate + Ammonia (R00256, EC 3.5.1.2, 6.3.5.5). Catalysed by glutaminase: PSF113_3216; carbamoyl-phosphate synthase large subunit: carB (PSF113_0857); carbamoyl-phosphate synthase small subunit: carA (PSF113_0856).
L-Glutamine => Carbamoyl phosphate. 2 ATP + L-Glutamine + HCO3- + H2O <=> 2 ADP + Orthophosphate + L-Glutamate + Carbamoyl phosphate (R00575, EC 6.3.5.5). Catalysed by carbamoyl-phosphate synthase large subunit: carB; carbamoyl-phosphate synthase small subunit: carA.
2-Oxoglutaramate => 2-Oxoglutarate. 2-Oxoglutaramate + H2O <=> 2-Oxoglutarate + Ammonia (R00269, EC 3.5.1.3). Catalysed by omega-amidase: PSF113_1029.
L-Glutamine => D-Glucosamine 6-phosphate. L-Glutamine + D-Fructose 6-phosphate <=> L-Glutamate + D-Glucosamine 6-phosphate (R00768, EC 2.6.1.16). Catalysed by glutamine---fructose-6-phosphate transaminase (isomerizing): glmS (PSF113_5904).
L-Glutamine => 5-Phosphoribosylamine. 5-Phosphoribosylamine + Diphosphate + L-Glutamate <=> L-Glutamine + 5-Phospho-alpha-D-ribose 1-diphosphate + H2O (R01072, EC 2.4.2.14). Catalysed by amidophosphoribosyltransferase: purF (PSF113_1917).
(S)-1-Pyrroline-5-carboxylate <=> L-Glutamate. (S)-1-Pyrroline-5-carboxylate + NAD+ + 2 H2O <=> L-Glutamate + NADH + H+ (R00707, EC 1.2.1.88). Catalysed by RHH-type transcriptional regulator, proline utilization regulon repressor / proline dehydrogenase / delta 1-pyrroline-5-carboxylate dehydrogenase: PSF113_0492.
(S)-1-Pyrroline-5-carboxylate <=> L-Glutamate. (S)-1-Pyrroline-5-carboxylate + NADP+ + 2 H2O <=> L-Glutamate + NADPH + H+ (R00708, EC 1.2.1.88). Catalysed by RHH-type transcriptional regulator, proline utilization regulon repressor / proline dehydrogenase / delta 1-pyrroline-5-carboxylate dehydrogenase: PSF113_0492.
L-Alanine <=> Pyruvate. L-Alanine + 2-Oxoglutarate <=> Pyruvate + L-Glutamate (R00258, EC 2.6.1.2). Catalysed by alanine-synthesizing transaminase: PSF113_1710.
2-Oxosuccinamate => Oxaloacetate. 2-Oxosuccinamate + H2O <=> Oxaloacetate + Ammonia (R00348, EC 3.5.1.3). Catalysed by omega-amidase: PSF113_1029.
L-Aspartate <=> Oxaloacetate. L-Aspartate + 2-Oxoglutarate <=> Oxaloacetate + L-Glutamate (R00355, EC 2.6.1.1). Catalysed by aspartate aminotransferase: PSF113_1527.
L-Aspartate => Oxaloacetate. L-Aspartate + H2O + Oxygen <=> Oxaloacetate + Ammonia + Hydrogen peroxide (R00357, EC 1.4.3.16). Catalysed by L-aspartate oxidase: nadB (PSF113_1412).
L-Asparagine => L-Aspartate. L-Asparagine + H2O <=> L-Aspartate + Ammonia (R00485, EC 3.5.1.1). Catalysed by L-asparaginase: PSF113_0102.
L-Aspartate => Fumarate. L-Aspartate <=> Fumarate + Ammonia (R00490, EC 4.3.1.1). Catalysed by aspartate ammonia-lyase: aspA (PSF113_0104).
L-Aspartate <=> D-Aspartate (R00491, EC 5.1.1.13). Catalysed by aspartate racemase: PSF113_3947.
L-Aspartate <=> L-Asparagine. ATP + L-Aspartate + L-Glutamine + H2O <=> AMP + Diphosphate + L-Asparagine + L-Glutamate (R00578, EC 6.3.5.4). Catalysed by asparagine synthase (glutamine-hydrolysing): PSF113_1616.
L-Aspartate => N6-(1,2-Dicarboxyethyl)-AMP. GTP + IMP + L-Aspartate <=> GDP + Orthophosphate + N6-(1,2-Dicarboxyethyl)-AMP (R01135, EC 6.3.4.4). Catalysed by adenylosuccinate synthase: purA (PSF113_0568).
N6-(1,2-Dicarboxyethyl)-AMP => Fumarate. N6-(1,2-Dicarboxyethyl)-AMP <=> Fumarate + AMP (R01083, EC 4.3.2.2). Catalysed by adenylosuccinate lyase: purB (PSF113_2164).
L-Aspartate => N-Carbamoyl-L-aspartate. Carbamoyl phosphate + L-Aspartate <=> Orthophosphate + N-Carbamoyl-L-aspartate (R01397, EC 2.1.3.2). Catalysed by aspartate carbamoyltransferase catalytic subunit: pyrB (PSF113_5535).
L-Aspartate => N-(L-Arginino)succinate. ATP + L-Citrulline + L-Aspartate <=> AMP + Diphosphate + N-(L-Arginino)succinate (R01954, EC 6.3.4.5). Catalysed by argininosuccinate synthase: argG (PSF113_4563).
N-(L-Arginino)succinate => Fumarate. N-(L-Arginino)succinate <=> Fumarate + L-Arginine (R01086, EC 4.3.2.1). Catalysed by argininosuccinate lyase: PSF113_3520, argH (PSF113_5708).

Compounds on the reference map, across all species
Ammonia; Pyruvate; L-Glutamate; 2-Oxoglutarate; Oxaloacetate; L-Alanine; Succinate; L-Aspartate; L-Glutamine; Fumarate; L-Asparagine; Citrate; Carbamoyl phosphate; Succinate semialdehyde; 4-Aminobutanoate; D-Glucosamine 6-phosphate; D-Aspartate; N-Carbamoyl-L-aspartate; 2-Oxoglutaramate; N-Acetyl-L-aspartate; 2-Oxosuccinamate; 5-Phosphoribosylamine; N-(L-Arginino)succinate; N6-(1,2-Dicarboxyethyl)-AMP; (S)-1-Pyrroline-5-carboxylate; N-Acetylaspartylglutamate; beta-Citryl-L-glutamate; N-Acetylaspartylglutamylglutamate

Related pathways
Glycolysis / Gluconeogenesis; Citrate cycle (TCA cycle); Arginine biosynthesis; Purine metabolism; Pyrimidine metabolism; Glycine, serine and threonine metabolism; Monobactam biosynthesis; Lysine biosynthesis; Arginine and proline metabolism; Histidine metabolism; beta-Alanine metabolism; Cyanoamino acid metabolism; D-Amino acid metabolism; Glutathione metabolism; Amino sugar and nucleotide sugar metabolism; Pyruvate metabolism; Glyoxylate and dicarboxylate metabolism; Butanoate metabolism; C5-Branched dibasic acid metabolism; Nicotinate and nicotinamide metabolism; Pantothenate and CoA biosynthesis; Porphyrin metabolism; Nitrogen metabolism
